Path2Models BMID000000141084: Chlorocyclohexane and chlorobenzene degradation
Organism: Stackebrandtia nassauensis (strain DSM 44728 / NRRL B-16338 / NBRC 102104 / LLR-40K-21)
11 reactions and 8 genes.
The model assigns no subsystems; reactions are grouped by the KEGG pathway of their KEGG reaction, so a group may be only a fragment of its pathway. Arrows are two-way because the pipeline did not curate directions.

- H2O + NADP(+) + benzene-1,2,4-triol ⇌ H(+) + hydroquinone + dioxygen + NADPH in the intracellular. R06851 (EC 1.14.13.-), encoded by Snas_5592. KEGG R06851.
- H(+) + NADH(2-) + benzene + dioxygen ⇌ cis-1,2-dihydrobenzene-1,2-diol + NAD(+) in the intracellular. benzene,NADH:oxygene 1,2-oxidoreductase (EC 1.14.12.3), encoded by Snas_2444. KEGG R03543.
- H2O + 2,6-dichloro-p-hydroquinone + NAD(+) ⇌ H(+) + NADH(2-) + dioxygen + 2,6-dichlorophenol in the intracellular. R05448 (EC 1.14.13.-), encoded by Snas_5592. KEGG R05448.
- H2O + 2,6-dichloro-p-hydroquinone + Cl(-) + 2 NAD(+) ⇌ H(+) + 2 NADH(2-) + dioxygen + 2,4,6-trichlorophenol in the intracellular. R05449 (EC 1.14.13.-), encoded by Snas_5592. KEGG R05449.
- H2O + trans-dienelactone ⇌ H(+) + maleylacetate in the intracellular. 4-carboxymethylenebut-2-en-4-olide lactonohydrolase (EC 3.1.1.45), encoded by Snas_1576 or Snas_2526 or MetaCyc_GHHC_1592_MONOMER or MetaCyc_GHHC_2548_MONOMER. KEGG R06838.
- H2O + 4-carboxylatomethylenebut-2-en-4-olide ⇌ H(+) + maleylacetate in the intracellular. 4-Carboxymethylenebut-2-en-4-olide lactonohydrolase (EC 3.1.1.45), encoded by Snas_1576 or Snas_2526 or MetaCyc_GHHC_1592_MONOMER or MetaCyc_GHHC_2548_MONOMER. KEGG R03893.
- H(+) + glycolate + Cl(-) ⇌ chloroacetate + H2O in the intracellular. Chloroacetic acid halidohydrolase (EC 3.8.1.10, 3.8.1.2, 3.8.1.3, 3.8.1.9), encoded by Snas_2716 or MetaCyc_GHHC_2741_MONOMER. KEGG R05287.
- H2O + 2,5-dichloro-trans-dienelactone ⇌ H(+) + 2,5-dichloro-4-oxohex-2-enedioate(2-) in the intracellular. 4-carboxymethylenebut-2-en-4-olide lactonohydrolase (EC 3.1.1.45), encoded by Snas_1576 or Snas_2526. KEGG R06835.
- H2O + cis-2-chloro-4-carboxylatomethylenebut-2-en-1,4-olide ⇌ H(+) + 2-chloromaleylacetate in the intracellular. R05511 (EC 3.1.1.45), encoded by Snas_1576 or Snas_2526. KEGG R05511.
- H2O + protoanemonin ⇌ H(+) + cis-Acetylacrylate in the intracellular. Protoanemonin lactonohydrolase (EC 3.1.1.45), encoded by Snas_1576 or Snas_2526. KEGG R05510.
- H2O + 2,3,5-Trichlorodienelactone ⇌ H(+) + 2,3,5-trichloromaleylacetic acid in the intracellular. 2,3,5-trichlorodienelactone lactonohydrolase (EC 3.1.1.45), encoded by Snas_1576 or Snas_2526. KEGG R09136.

Genes: Snas_5592, Snas_1576, Snas_2526, MetaCyc_GHHC_1592_MONOMER, MetaCyc_GHHC_2548_MONOMER, Snas_2716, MetaCyc_GHHC_2741_MONOMER, Snas_2444